iGC535_modified_cobra (hicsail/COMETS-web): Cell Envelope Biosynthesis
Organism: an organism or community that the file does not name
111 reactions and 39 genes.
The model file names no subsystems; reactions are grouped by the subsystem or pathway that their identifiers have in BiGG, VMH, KEGG or MetaCyc, so a group may be only a fragment of its pathway.

reaction | equation | compartment | EC | gene rule | PMID
3-oxoacyl-[acyl-carrier-protein] reductase (n-C4:0) | Acetoacetyl-ACP + H+ + NADPH <-> (3R)-3-Hydroxyacyl-[acyl-carrier protein] + NADP+ | cytosol | 1.1.1.100 | ALW85_RS08600 | -
3-hydroxyacyl-[acyl-carrier-protein] dehydratase (n-C4:0) | (3R)-3-Hydroxyacyl-[acyl-carrier protein] -> But-2-enoyl-[acyl-carrier protein] + H2O | cytosol | 4.2.1.58 | ALW85_RS08890 | -
Enoyl-[acyl-carrier-protein] reductase (NADH) (n-C4:0) | But-2-enoyl-[acyl-carrier protein] + H+ + NADH -> Butyryl-ACP (n-C4:0ACP) + NAD+ | cytosol | 2.3.1.- | ALW85_RS11515 | -
3-oxoacyl-[acyl-carrier-protein] synthase (n-C6:0) | Butyryl-ACP (n-C4:0ACP) + H+ + Malonyl-[acyl-carrier protein] -> 3-Oxohexanoyl-[acyl-carrier protein] + Acyl carrier protein + CO2 | cytosol | 2.3.1.86 | ALW85_RS08610 | -
3-oxoacyl-[acyl-carrier-protein] reductase (n-C6:0) | 3-Oxohexanoyl-[acyl-carrier protein] + H+ + NADPH <-> (R)-3-Hydroxyhexanoyl-[acyl-carrier protein] + NADP+ | cytosol | 1.1.1.100, 2.3.1.-, 2.3.1.85 | ALW85_RS08600 | -
3-hydroxyacyl-[acyl-carrier-protein] dehydratase (n-C6:0) | (R)-3-Hydroxyhexanoyl-[acyl-carrier protein] -> H2O + Trans-Hex-2-enoyl-[acyl-carrier protein] | cytosol | 2.3.1.-, 2.3.1.85, 2.3.1.86 | ALW85_RS08890 | -
Enoyl-[acyl-carrier-protein] reductase (NADH) (n-C6:0) | H+ + NADH + Trans-Hex-2-enoyl-[acyl-carrier protein] -> Hexanoyl-ACP (n-C6:0ACP) + NAD+ | cytosol | 2.3.1.- | ALW85_RS11515 | -
3-oxoacyl-[acyl-carrier-protein] synthase (n-C8:0) | H+ + Hexanoyl-ACP (n-C6:0ACP) + Malonyl-[acyl-carrier protein] -> 3-Oxooctanoyl-[acyl-carrier protein] + Acyl carrier protein + CO2 | cytosol | 2.3.1.86 | ALW85_RS08610 | -
3-oxoacyl-[acyl-carrier-protein] reductase (n-C8:0) | 3-Oxooctanoyl-[acyl-carrier protein] + H+ + NADPH <-> (R)-3-Hydroxyoctanoyl-[acyl-carrier protein] + NADP+ | cytosol | 1.1.1.100, 2.3.1.-, 2.3.1.85 | ALW85_RS08600 | -
3-hydroxyacyl-[acyl-carrier-protein] dehydratase (n-C8:0) | (R)-3-Hydroxyoctanoyl-[acyl-carrier protein] -> H2O + Trans-Oct-2-enoyl-[acyl-carrier protein] | cytosol | 2.3.1.-, 2.3.1.85, 2.3.1.86 | ALW85_RS08890 | -
Enoyl-[acyl-carrier-protein] reductase (NADH) (n-C8:0) | H+ + NADH + Trans-Oct-2-enoyl-[acyl-carrier protein] -> NAD+ + Octanoyl-ACP (n-C8:0ACP) | cytosol | 2.3.1.- | ALW85_RS11515 | -
3-oxoacyl-[acyl-carrier-protein] synthase (n-C10:0) | H+ + Malonyl-[acyl-carrier protein] + Octanoyl-ACP (n-C8:0ACP) -> 3-Oxodecanoyl-[acyl-carrier protein] + Acyl carrier protein + CO2 | cytosol | 2.3.1.86 | ALW85_RS08610 | -
3-oxoacyl-[acyl-carrier-protein] reductase (n-C10:0) | 3-Oxodecanoyl-[acyl-carrier protein] + H+ + NADPH <-> (R)-3-Hydroxydecanoyl-[acyl-carrier protein] + NADP+ | cytosol | 1.1.1.100, 2.3.1.-, 2.3.1.85 | ALW85_RS08600 | -
3-hydroxyacyl-[acyl-carrier-protein] dehydratase (n-C10:0) | (R)-3-Hydroxydecanoyl-[acyl-carrier protein] -> H2O + Trans-Dec-2-enoyl-[acyl-carrier protein] | cytosol | 2.3.1.-, 2.3.1.85, 2.3.1.86 | ALW85_RS08890 | -
Enoyl-[acyl-carrier-protein] reductase (NADH) (n-C10:0) | H+ + NADH + Trans-Dec-2-enoyl-[acyl-carrier protein] -> Decanoyl-ACP (n-C10:0ACP) + NAD+ | cytosol | 2.3.1.- | ALW85_RS11515 | -
3-oxoacyl-[acyl-carrier-protein] synthase (n-C12:0) | Decanoyl-ACP (n-C10:0ACP) + H+ + Malonyl-[acyl-carrier protein] -> 3-Oxododecanoyl-[acyl-carrier protein] + Acyl carrier protein + CO2 | cytosol | 2.3.1.86 | ALW85_RS08610 | -
3-oxoacyl-[acyl-carrier-protein] reductase (n-C12:0) | 3-Oxododecanoyl-[acyl-carrier protein] + H+ + NADPH <-> (R)-3-Hydroxydodecanoyl-[acyl-carrier protein] + NADP+ | cytosol | 1.1.1.100, 2.3.1.-, 2.3.1.85 | ALW85_RS08600 | -
3-hydroxyacyl-[acyl-carrier-protein] dehydratase (n-C12:0) | (R)-3-Hydroxydodecanoyl-[acyl-carrier protein] -> H2O + Trans-Dodec-2-enoyl-[acyl-carrier protein] | cytosol | 2.3.1.-, 2.3.1.85, 2.3.1.86 | ALW85_RS08890 | -
Enoyl-[acyl-carrier-protein] reductase (NADH) (n-C12:0) | H+ + NADH + Trans-Dodec-2-enoyl-[acyl-carrier protein] -> Dodecanoyl-ACP (n-C12:0ACP) + NAD+ | cytosol | 2.3.1.- | ALW85_RS11515 | -
3-oxoacyl-[acyl-carrier-protein] synthase (n-C14:0) | Dodecanoyl-ACP (n-C12:0ACP) + H+ + Malonyl-[acyl-carrier protein] -> 3-Oxotetradecanoyl-[acyl-carrier protein] + Acyl carrier protein + CO2 | cytosol | 2.3.1.86 | ALW85_RS08610 | -
3-oxoacyl-[acyl-carrier-protein] reductase (n-C14:0) | 3-Oxotetradecanoyl-[acyl-carrier protein] + H+ + NADPH <-> (R)-3-Hydroxytetradecanoyl-[acyl-carrier protein] + NADP+ | cytosol | 1.1.1.100, 2.3.1.-, 2.3.1.85 | ALW85_RS08600 | -
3-hydroxyacyl-[acyl-carrier-protein] dehydratase (n-C14:0) | (R)-3-Hydroxytetradecanoyl-[acyl-carrier protein] -> H2O + Trans-Tetradec-2-enoyl-[acyl-carrier protein] | cytosol | 2.3.1.-, 2.3.1.85, 2.3.1.86 | ALW85_RS08890 | -
Enoyl-[acyl-carrier-protein] reductase (NADH) (n-C14:0) | H+ + NADH + Trans-Tetradec-2-enoyl-[acyl-carrier protein] -> Myristoyl-ACP (n-C14:0ACP) + NAD+ | cytosol | 2.3.1.- | ALW85_RS11515 | -
3-oxoacyl-[acyl-carrier-protein] synthase (n-C16:0) | H+ + Malonyl-[acyl-carrier protein] + Myristoyl-ACP (n-C14:0ACP) -> 3-Oxohexadecanoyl-[acyl-carrier protein] + Acyl carrier protein + CO2 | cytosol | 2.3.1.86 | ALW85_RS08610 | -
3-oxoacyl-[acyl-carrier-protein] reductase (n-C16:0) | 3-Oxohexadecanoyl-[acyl-carrier protein] + H+ + NADPH <-> R-3-hydroxypalmitoyl-[acyl-carrier protein] + NADP+ | cytosol | 1.1.1.100, 2.3.1.-, 2.3.1.85 | ALW85_RS08600 | -
3-hydroxyacyl-[acyl-carrier-protein] dehydratase (n-C16:0) | R-3-hydroxypalmitoyl-[acyl-carrier protein] -> H2O + Trans-Hexadec-2-enoyl-[acyl-carrier protein] | cytosol | 2.3.1.-, 2.3.1.85, 2.3.1.86 | ALW85_RS08890 | -
Enoyl-[acyl-carrier-protein] reductase (NADH) (n-C16:0) | H+ + NADH + Trans-Hexadec-2-enoyl-[acyl-carrier protein] -> NAD+ + Palmitoyl-ACP (n-C16:0ACP) | cytosol | 1.3.1.9 | ALW85_RS11515 | -
3-oxoacyl-[acyl-carrier-protein] synthase (n-C18:0) | H+ + Malonyl-[acyl-carrier protein] + Palmitoyl-ACP (n-C16:0ACP) -> 3-Oxooctadecanoyl-[acyl-carrier protein] + Acyl carrier protein + CO2 | cytosol | 2.3.1.41 | ALW85_RS08610 | -
3-oxoacyl-[acyl-carrier-protein] reductase (n-C18:0) | 3-Oxooctadecanoyl-[acyl-carrier protein] + H+ + NADPH <-> (R)-3-Hydroxyoctadecanoyl-[acyl-carrier protein] + NADP+ | cytosol | 1.1.1.100 | ALW85_RS08600 | -
3-hydroxyacyl-[acyl-carrier-protein] dehydratase (n-C18:0) | (R)-3-Hydroxyoctadecanoyl-[acyl-carrier protein] -> H2O + Trans-octadec-2-enoyl-[acyl-carrier protein] | cytosol | 2.3.1.-, 4.2.1.-, 4.2.1.61 | ALW85_RS08890 | -
Enoyl-[acyl-carrier-protein] reductase (NADH) (n-C18:0) | H+ + NADH + Trans-octadec-2-enoyl-[acyl-carrier protein] -> NAD+ + Octadecanoyl-ACP (n-C18:0ACP) | cytosol | 1.3.1.9 | ALW85_RS11515 | -
Enoyl-[acyl-carrier-protein] reductase (NADPH) (n-C18:0) | H+ + NADPH + Trans-octadec-2-enoyl-[acyl-carrier protein] -> NADP+ + Octadecanoyl-ACP (n-C18:0ACP) | cytosol | 1.3.1.10 | ALW85_RS11515 | -
Acyl-[acyl-carrier-protein] synthetase (n-C14:0) | Acyl carrier protein + ATP + Tetradecanoate (n-C14:0) -> AMP + Myristoyl-ACP (n-C14:0ACP) + Diphosphate | cytosol | 6.2.1.20 | ALW85_RS12630 | -
Acyl-[acyl-carrier-protein] synthetase  (n-C14:1) | Acyl carrier protein + ATP + Tetradecenoate (n-C14:1) -> AMP + Diphosphate + Cis-tetradec-7-enoyl-[acyl-carrier protein] (n-C14:1) | cytosol | 6.2.1.20 | ALW85_RS12630 | -
3-oxoacyl-[acyl-carrier-protein] synthase (n-C16:1) | H+ + Malonyl-[acyl-carrier protein] + Cis-tetradec-7-enoyl-[acyl-carrier protein] (n-C14:1) -> 3-oxo-cis-palm-9-eoyl-[acyl-carrier protein] + Acyl carrier protein + CO2 | cytosol | 2.3.1.41 | ALW85_RS08610 | -
3-oxoacyl-[acyl-carrier-protein] reductase (n-C16:1) | 3-oxo-cis-palm-9-eoyl-[acyl-carrier protein] + H+ + NADPH -> (R)-3-hydroxy-cis-palm-9-eoyl-[acyl-carrier protein] + NADP+ | cytosol | 1.1.1.100 | ALW85_RS08600 | -
3-hydroxyacyl-[acyl-carrier-protein] dehydratase (n-C16:1) | (R)-3-hydroxy-cis-palm-9-eoyl-[acyl-carrier protein] -> H2O + Trans-3-cis-9-palmitoleoyl-[acyl-carrier protein] | cytosol | 4.2.1.61 | ALW85_RS08890 | -
Enoyl-[acyl-carrier-protein] reductase (NADH) (n-C16:1) | H+ + NADH + Trans-3-cis-9-palmitoleoyl-[acyl-carrier protein] -> Cis-hexadec-9-enoyl-[acyl-carrier protein] (n-C16:1) + NAD+ | cytosol | 1.3.1.9 | ALW85_RS11515 | -
3-oxoacyl-[acyl-carrier-protein] synthase (n-C18:1) | H+ + Cis-hexadec-9-enoyl-[acyl-carrier protein] (n-C16:1) + Malonyl-[acyl-carrier protein] -> 3-oxo-cis-vacc-11-enoyl-[acyl-carrier protein] + Acyl carrier protein + CO2 | cytosol | 2.3.1.179 | ALW85_RS08610 | -
3-oxoacyl-[acyl-carrier-protein] reductase (n-C18:1) | 3-oxo-cis-vacc-11-enoyl-[acyl-carrier protein] + H+ + NADPH -> (R)-3-hydroxy-cis-vacc-11-enoyl-[acyl-carrier protein] + NADP+ | cytosol | 1.1.1.100 | ALW85_RS08600 | -
3-hydroxyacyl-[acyl-carrier-protein] dehydratase (n-C18:1) | (R)-3-hydroxy-cis-vacc-11-enoyl-[acyl-carrier protein] -> H2O + Trans-3-cis-11-vacceoyl-[acyl-carrier protein] | cytosol | 4.2.1.61 | ALW85_RS08890 | -
Enoyl-[acyl-carrier-protein] reductase (NADH) (n-C18:1) | H+ + NADH + Trans-3-cis-11-vacceoyl-[acyl-carrier protein] -> NAD+ + Cis-octadec-11-enoyl-[acyl-carrier protein] (n-C18:1) | cytosol | 1.3.1.9 | ALW85_RS11515 | -
Enoyl-[acyl-carrier-protein] reductase (NADPH) (n-C18:1) | H+ + NADPH + Trans-3-cis-11-vacceoyl-[acyl-carrier protein] -> NADP+ + Cis-octadec-11-enoyl-[acyl-carrier protein] (n-C18:1) | cytosol | 1.3.1.10 | ALW85_RS11515 | -
Acyl-[acyl-carrier-protein] synthetase  (n-C16:0) | Acyl carrier protein + ATP + Hexadecanoate (n-C16:0) -> AMP + Palmitoyl-ACP (n-C16:0ACP) + Diphosphate | cytosol | 6.2.1.20 | ALW85_RS12630 | -
Acyl-[acyl-carrier-protein] synthetase  (n-C16:1) | Acyl carrier protein + ATP + Hexadecenoate (n-C16:1) -> AMP + Cis-hexadec-9-enoyl-[acyl-carrier protein] (n-C16:1) + Diphosphate | cytosol | - | ALW85_RS12630 | -
Acyl-[acyl-carrier-protein] synthetase  (n-C18:1) | Acyl carrier protein + ATP + Octadecenoate (n-C18:1) -> AMP + Cis-octadec-11-enoyl-[acyl-carrier protein] (n-C18:1) + Diphosphate | cytosol | - | ALW85_RS12630 | -
Acyl-[acyl-carrier-protein] synthetase  (n-C18:0) | Acyl carrier protein + ATP + Octadecanoate (n-C18:0) -> AMP + Octadecanoyl-ACP (n-C18:0ACP) + Diphosphate | cytosol | 6.2.1.20 | ALW85_RS12630 | -
Acyl-[acyl-carrier-protein] synthetase  (n-C12:0) | Acyl carrier protein + ATP + Dodecanoate (n-C12:0) -> AMP + Dodecanoyl-ACP (n-C12:0ACP) + Diphosphate | cytosol | 6.2.1. | ALW85_RS12630 | -
Acyl-[acyl-carrier-protein] synthetase  (n-C10:0) | Acyl carrier protein + ATP + Decanoate (n-C10:0) -> AMP + Decanoyl-ACP (n-C10:0ACP) + Diphosphate | cytosol | 6.2.1.20 | ALW85_RS12630 | -
Acyl-[acyl-carrier-protein] synthetase  (n-C8:0) | Acyl carrier protein + ATP + Octanoate (n-C8:0) -> AMP + Octanoyl-ACP (n-C8:0ACP) + Diphosphate | cytosol | 6.2.1. | ALW85_RS12630 | -
Enoyl-[acyl-carrier-protein] reductase (NADPH) (n-C16:1) | H+ + NADPH + Trans-3-cis-9-palmitoleoyl-[acyl-carrier protein] -> Cis-hexadec-9-enoyl-[acyl-carrier protein] (n-C16:1) + NADP+ | cytosol | 1.3.1.10 | ALW85_RS11515 | -
Enoyl-[acyl-carrier-protein] reductase (NADPH) (n-C16:0) | H+ + NADPH + Trans-Hexadec-2-enoyl-[acyl-carrier protein] -> NADP+ + Palmitoyl-ACP (n-C16:0ACP) | cytosol | 1.3.1.10 | ALW85_RS11515 | -
Enoyl-[acyl-carrier-protein] reductase (NADPH) (n-C14:0) | H+ + NADPH + Trans-Tetradec-2-enoyl-[acyl-carrier protein] -> Myristoyl-ACP (n-C14:0ACP) + NADP+ | cytosol | 2.3.1.86 | ALW85_RS11515 | -
Enoyl-[acyl-carrier-protein] reductase (NADPH) (n-C12:0) | H+ + NADPH + Trans-Dodec-2-enoyl-[acyl-carrier protein] -> Dodecanoyl-ACP (n-C12:0ACP) + NADP+ | cytosol | 2.3.1.86 | ALW85_RS11515 | -
Trans-2-decenoyl-ACP isomerase | Trans-Dec-2-enoyl-[acyl-carrier protein] <-> Cis-dec-3-enoyl-[acyl-carrier protein] (n-C10:1) | cytosol | - | ALW85_RS08890 | -
3-oxoacyl-[acyl-carrier-protein] synthase (n-C12:1) | Cis-dec-3-enoyl-[acyl-carrier protein] (n-C10:1) + H+ + Malonyl-[acyl-carrier protein] -> 3-oxo-cis-dodec-5-enoyl-[acyl-carrier protein] + Acyl carrier protein + CO2 | cytosol | 2.3.1.41 | ALW85_RS08610 | -
3-oxoacyl-[acyl-carrier-protein] reductase (n-C12:1) | 3-oxo-cis-dodec-5-enoyl-[acyl-carrier protein] + H+ + NADPH -> (R)-3-hydroxy-cis-dodec-5-enoyl-[acyl-carrier protein] + NADP+ | cytosol | 1.1.1.100 | ALW85_RS08600 | -
3-hydroxyacyl-[acyl-carrier-protein] dehydratase (n-C12:1) | (R)-3-hydroxy-cis-dodec-5-enoyl-[acyl-carrier protein] -> H2O + Trans-3-cis-5-dodecenoyl-[acyl-carrier protein] | cytosol | 4.2.1.61 | ALW85_RS08890 | -
Enoyl-[acyl-carrier-protein] reductase (NADH) (n-C12:1) | H+ + NADH + Trans-3-cis-5-dodecenoyl-[acyl-carrier protein] -> Cis-dodec-5-enoyl-[acyl-carrier protein] (n-C12:1) + NAD+ | cytosol | 1.3.1.9 | ALW85_RS11515 | -
3-oxoacyl-[acyl-carrier-protein] synthase (n-C14:1) | Cis-dodec-5-enoyl-[acyl-carrier protein] (n-C12:1) + H+ + Malonyl-[acyl-carrier protein] -> 3-oxo-cis-myristol-7-eoyl-[acyl-carrier protein] + Acyl carrier protein + CO2 | cytosol | 2.3.1.41 | ALW85_RS08610 | -
3-oxoacyl-[acyl-carrier-protein] reductase (n-C14:1) | 3-oxo-cis-myristol-7-eoyl-[acyl-carrier protein] + H+ + NADPH -> (R)-3-hydroxy-cis-myristol-7-eoyl-[acyl-carrier protein] + NADP+ | cytosol | 1.1.1.100 | ALW85_RS08600 | -
3-hydroxyacyl-[acyl-carrier-protein] dehydratase (n-C14:1) | (R)-3-hydroxy-cis-myristol-7-eoyl-[acyl-carrier protein] -> H2O + Trans-3-cis-7-myristoleoyl-[acyl-carrier protein] | cytosol | 4.2.1.61 | ALW85_RS08890 | -
Enoyl-[acyl-carrier-protein] reductase (NADH) (n-C14:1) | H+ + NADH + Trans-3-cis-7-myristoleoyl-[acyl-carrier protein] -> NAD+ + Cis-tetradec-7-enoyl-[acyl-carrier protein] (n-C14:1) | cytosol | 1.3.1.9 | ALW85_RS11515 | -
Enoyl-[acyl-carrier-protein] reductase (NADPH) (n-C14:1) | H+ + NADPH + Trans-3-cis-7-myristoleoyl-[acyl-carrier protein] -> NADP+ + Cis-tetradec-7-enoyl-[acyl-carrier protein] (n-C14:1) | cytosol | 1.3.1.10 | ALW85_RS11515 | -
Enoyl-[acyl-carrier-protein] reductase (NADPH) (n-C12:1) | H+ + NADPH + Trans-3-cis-5-dodecenoyl-[acyl-carrier protein] -> Cis-dodec-5-enoyl-[acyl-carrier protein] (n-C12:1) + NADP+ | cytosol | 1.3.1.10 | ALW85_RS11515 | -
Enoyl-[acyl-carrier-protein] reductase (NADPH) (n-C10:0) | H+ + NADPH + Trans-Dec-2-enoyl-[acyl-carrier protein] -> Decanoyl-ACP (n-C10:0ACP) + NADP+ | cytosol | 2.3.1.86 | ALW85_RS11515 | -
Enoyl-[acyl-carrier-protein] reductase (NADPH) (n-C8:0) | H+ + NADPH + Trans-Oct-2-enoyl-[acyl-carrier protein] -> NADP+ + Octanoyl-ACP (n-C8:0ACP) | cytosol | 2.3.1.86 | ALW85_RS11515 | -
Enoyl-[acyl-carrier-protein] reductase (NADPH) (n-C6:0) | H+ + NADPH + Trans-Hex-2-enoyl-[acyl-carrier protein] -> Hexanoyl-ACP (n-C6:0ACP) + NADP+ | cytosol | 2.3.1.86 | ALW85_RS11515 | -
Enoyl-[acyl-carrier-protein] reductase (NADPH) (n-C4:0) | But-2-enoyl-[acyl-carrier protein] + H+ + NADPH -> Butyryl-ACP (n-C4:0ACP) + NADP+ | cytosol | 2.3.1.86 | ALW85_RS11515 | -
D-alanine-D-alanine ligase (reversible) | 2 D-Alanine + ATP <-> ADP + D-Alanyl-D-alanine + H+ + Phosphate | cytosol | 6.3.2.4 | ALW85_RS05185 | -
UDP-N-acetylmuramoyl-L-alanyl-D-glutamyl-meso-2,6-diaminopimeloyl-D-alanyl-D-alanine synthetase | D-Alanyl-D-alanine + ATP + UDP-N-acetylmuramoyl-L-alanyl-D-gamma-glutamyl-meso-2,6-diaminopimelate -> ADP + H+ + Phosphate + UDP-N-acetylmuramoyl-L-alanyl-D-glutamyl-meso-2,6-diaminopimeloyl-D-alanyl-D-alanine | cytosol | 6.3.2.10 | ALW85_RS05150 | -
Phospho-N-acetylmuramoyl-pentapeptide-transferase (meso-2,6-diaminopimelate) | Undecaprenyl phosphate + UDP-N-acetylmuramoyl-L-alanyl-D-glutamyl-meso-2,6-diaminopimeloyl-D-alanyl-D-alanine -> Undecaprenyl-diphospho-N-acetylmuramoyl-L-alanyl-D-glutamyl-meso-2,6-diaminopimeloyl-D-alanyl-D-alanine + UMP | cytosol | 2.7.8.13 | ALW85_RS05155 | -
UDP-N-acetylglucosamine-N-acetylmuramyl-(pentapeptide)pyrophosphoryl-undecaprenol N-acetylglucosamine transferase | UDP-N-acetyl-D-glucosamine + Undecaprenyl-diphospho-N-acetylmuramoyl-L-alanyl-D-glutamyl-meso-2,6-diaminopimeloyl-D-alanyl-D-alanine -> H+ + Undecaprenyl-diphospho-N-acetylmuramoyl-(N-acetylglucosamine)-L-ala-D-glu-meso-2,6-diaminopimeloyl-D-ala-D-ala + UDP | cytosol | 2.4.1.227 | ALW85_RS05170 | -
Glucosamine-1-phosphate N-acetyltransferase | Acetyl-CoA + D-Glucosamine 1-phosphate -> N-Acetyl-D-glucosamine 1-phosphate + CoA + H+ | cytosol | 2.3.1.157, 2.3.1.4 | ALW85_RS01080 | -
UDP-N-acetylglucosamine diphosphorylase | N-Acetyl-D-glucosamine 1-phosphate + H+ + UTP -> Diphosphate + UDP-N-acetyl-D-glucosamine | cytosol | 2.7.7.23 | ALW85_RS01080 | -
UDP-N-acetylglucosamine 2-epimerase | UDP-N-acetyl-D-glucosamine <-> UDP-N-acetyl-D-mannosamine | cytosol | 5.1.3.14 | G_ALW85_RS02565 or ALW85_RS11750 | -
UDP-N-acetylglucosamine 1-carboxyvinyltransferase | Phosphoenolpyruvate + UDP-N-acetyl-D-glucosamine -> Phosphate + UDP-N-acetyl-3-O-(1-carboxyvinyl)-D-glucosamine | cytosol | 2.5.1.7 | ALW85_RS09650 | -
UDP-N-acetylenolpyruvoylglucosamine reductase | H+ + NADPH + UDP-N-acetyl-3-O-(1-carboxyvinyl)-D-glucosamine -> NADP+ + UDP-N-acetylmuramate | cytosol | 1.3.1.98 | ALW85_RS05180 | -
UDP-N-acetylmuramoyl-L-alanine synthetase | L-Alanine + ATP + UDP-N-acetylmuramate -> ADP + H+ + Phosphate + UDP-N-acetylmuramoyl-L-alanine | cytosol | 6.3.2.8 | ALW85_RS05175 | -
UDP-N-acetylmuramoyl-L-alanyl-D-glutamate synthetase | ATP + D-Glutamate + UDP-N-acetylmuramoyl-L-alanine -> ADP + H+ + Phosphate + UDP-N-acetylmuramoyl-L-alanyl-D-glutamate | cytosol | 6.3.2.9 | ALW85_RS05160 | -
UDP-N-acetylmuramoyl-L-alanyl-D-glutamyl-meso-2,6-diaminopimelate synthetase | Meso-2,6-Diaminoheptanedioate + ATP + UDP-N-acetylmuramoyl-L-alanyl-D-glutamate -> ADP + H+ + Phosphate + UDP-N-acetylmuramoyl-L-alanyl-D-gamma-glutamyl-meso-2,6-diaminopimelate | cytosol | 6.3.2.13 | ALW85_RS05145 | -
Glucose-1-phosphate thymidylyltransferase | DTTP + D-Glucose 1-phosphate + H+ -> DTDPglucose + Diphosphate | cytosol | 2.7.7.24 | ALW85_RS03540 | -
DTDPglucose 4,6-dehydratase | DTDPglucose -> DTDP-4-dehydro-6-deoxy-D-glucose + H2O | cytosol | 4.2.1.46 | ALW85_RS02480 | -
DTDP-4-dehydrorhamnose 3,5-epimerase | DTDP-4-dehydro-6-deoxy-D-glucose -> DTDP-4-dehydro-6-deoxy-L-mannose | cytosol | 5.1.3.13 | ALW85_RS03545 | -
DTDP-4-dehydrorhamnose reductase | DTDP-4-dehydro-6-deoxy-L-mannose + H+ + NADPH -> DTDP-L-rhamnose + NADP+ | cytosol | 1.1.1.133 | ALW85_RS05335 | -
DTDP-4-amino-4,6-dideoxy-D-glucose transaminase | DTDP-4-dehydro-6-deoxy-D-glucose + L-Glutamate -> 2-Oxoglutarate + DTDP-4-amino-4,6-dideoxy-D-galactose | cytosol | 2.6.1.59 | ALW85_RS11310 | -
Glutamine-fructose-6-phosphate transaminase | D-Fructose 6-phosphate + L-Glutamine -> D-Glucosamine 6-phosphate + L-Glutamate | cytosol | 2.6.1.16 | G_ALW85_RS01085 and ALW85_RS08175 and ALW85_RS08180 | -
Phosphoglucosamine mutase | D-Glucosamine 1-phosphate <-> D-Glucosamine 6-phosphate | cytosol | 5.4.2.10 | ALW85_RS02800 | -
Glutamate racemase | D-Glutamate <-> L-Glutamate | cytosol | 5.1.1.3 | ALW85_RS02370 | -
Mannose-1-phosphate guanylyltransferase (GDP) | GDP + H+ + D-Mannose 1-phosphate -> GDP-D-mannose + Phosphate | cytosol | 2.7.7.22 | ALW85_RS11755 | -
Murein D,D-carboxypeptidase (murein5p3p) (periplasm) | H2O + Two linked disacharide pentapeptide and tripeptide murein units (uncrosslinked, middle of chain) -> D-Alanine + Two linked disacharide tetrapeptide and tripeptide murein units (uncrosslinked, middle of chain) | extracellular space | 3.4.16.4 | ALW85_RS07765 | -
Murein polymerizing transglycosylase | 2 Undecaprenyl-diphospho-N-acetylmuramoyl-(N-acetylglucosamine)-L-ala-D-glu-meso-2,6-diaminopimeloyl-D-ala-D-ala -> 2 H+ + Two linked disacharide pentapeptide murein units (uncrosslinked, middle of chain) + 2 Undecaprenyl diphosphate | extracellular space | - | ALW85_RS12085 | -
Undecaprenyl-diphosphatase (periplasm) | H2O + Undecaprenyl diphosphate -> H+ + Phosphate + Undecaprenyl phosphate | extracellular space | - | ALW85_RS00215 | -
Murein crosslinking transpeptidase 1A:(A2pm->D-ala) (periplasm) | Two linked disacharide pentapeptide murein units (uncrosslinked, middle of chain) -> D-Alanine + Two disacharide linked murein units, pentapeptide crosslinked tetrapeptide (A2pm->D-ala) (middle of chain) | extracellular space | - | G_ALW85_RS10770 or ALW85_RS12085 | -
Murein D,D-carboxypeptidase (murein5px4p) (periplasm) | H2O + Two disacharide linked murein units, pentapeptide crosslinked tetrapeptide (A2pm->D-ala) (middle of chain) -> D-Alanine + Two disacharide linked murein units, tetrapeptide corsslinked tetrapeptide (A2pm->D-ala) (middle of chain) | extracellular space | 3.4.16.4 | ALW85_RS07765 | -
Murein crosslinking transpeptidase 1B:(A2pm->A2pm) (periplasm) | Two linked disacharide pentapeptide murein units (uncrosslinked, middle of chain) -> D-Alanyl-D-alanine + Two disacharide linked murein units, pentapeptide corsslinked tripeptide (A2pm->A2pm) (middle of chain) | extracellular space | - | ALW85_RS12085 | -
Murein D,D-carboxypeptidase (murein5p5p) (periplasm) | H2O + Two linked disacharide pentapeptide murein units (uncrosslinked, middle of chain) -> D-Alanine + Two linked disacharide pentapeptide and tetrapeptide murein units (uncrosslinked, middle of chain) | extracellular space | 3.4.16.4 | ALW85_RS07765 | -
Murein D,D-carboxypeptidase (murein5p4p) (periplasm) | H2O + Two linked disacharide pentapeptide and tetrapeptide murein units (uncrosslinked, middle of chain) -> D-Alanine + Two linked disacharide tetrapeptide murein units (uncrosslinked, middle of chain) | extracellular space | 3.4.16.4 | ALW85_RS07765 | -
Murein polymerizing transglycosylase 2 (three linked units) | Two linked disacharide pentapeptide murein units (uncrosslinked, middle of chain) + Undecaprenyl-diphospho-N-acetylmuramoyl-(N-acetylglucosamine)-L-ala-D-glu-meso-2,6-diaminopimeloyl-D-ala-D-ala -> H+ + Three linked disacharide pentapeptide murein units (uncrosslinked, middle of chain) + Undecaprenyl diphosphate | extracellular space | - | ALW85_RS12085 | -
Murein crosslinking transpeptidase 1A:(A2pm->D-ala) (periplasm) | Three linked disacharide pentapeptide murein units (uncrosslinked, middle of chain) -> 2 D-Alanine + Three disacharide linked murein units (pentapeptide crosslinked tetrapeptide (A2pm->D-ala) tetrapeptide corsslinked tetrapeptide (A2pm->D-ala)) (middle of chain) | extracellular space | - | ALW85_RS12085 | -
Murein D,D-carboxypeptidase (murein5px4px4p) (periplasm) | H2O + Three disacharide linked murein units (pentapeptide crosslinked tetrapeptide (A2pm->D-ala) tetrapeptide corsslinked tetrapeptide (A2pm->D-ala)) (middle of chain) -> D-Alanine + Three disacharide linked murein units (tetrapeptide crosslinked tetrapeptide (A2pm->D-ala) & tetrapeptide corsslinked tetrapeptide (A2pm->D-ala)) (middle of chain) | extracellular space | 3.4.16.4 | ALW85_RS07765 | -
Undecaprenyl-diphosphatase | H2O + Undecaprenyl diphosphate -> H+ + Phosphate + Undecaprenyl phosphate | cytosol | - | ALW85_RS00215 | -
UDPglucose 6-dehydrogenase | H2O + 2 NAD+ + UDPglucose -> 3 H+ + 2 NADH + UDP-D-glucuronate | cytosol | 1.1.1.22 | ALW85_RS07015 | -
Myo-inositol 1-phosphatase | H2O + 1D-myo-Inositol 1-phosphate -> Phosphate + Myo-Inositol | cytosol | 3.1.3.25 | G_ALW85_RS04080 or ALW85_RS10165 | -
Undecaprenyl-diphosphatase (periplasm) | H2O + Undecaprenyl diphosphate -> H+ + Phosphate + Undecaprenyl phosphate | periplasm | - | ALW85_RS00215 | -
Fatty-acid-CoA ligase (hexadecanoate transport via vectoral Co-A coupling) | ATP [cytosol] + CoA [cytosol] + H+ [periplasm] + Hexadecanoate (n-C16:0) [periplasm] -> AMP [cytosol] + H+ [cytosol] + Palmitoyl-CoA (n-C16:0CoA) [cytosol] + Diphosphate [cytosol] | several | - | G_ALW85_RS12250 or ALW85_RS08650 | -
Fatty-acid-CoA ligase (octadecanoate transport via vectoral Co-A coupling) | ATP [cytosol] + CoA [cytosol] + H+ [periplasm] + Octadecanoate (n-C18:0) [periplasm] -> AMP [cytosol] + H+ [cytosol] + Diphosphate [cytosol] + Stearoyl-CoA (n-C18:0CoA) [cytosol] | several | - | G_ALW85_RS08650 or ALW85_RS12250 | -
Fatty-acid-CoA ligase (octanoate transport via vectoral Co-A coupling) | ATP [cytosol] + CoA [cytosol] + H+ [periplasm] + Octanoate (n-C8:0) [periplasm] -> AMP [cytosol] + H+ [cytosol] + Diphosphate [cytosol] + Octanoyl-CoA (n-C8:0CoA) [cytosol] | several | - | G_ALW85_RS12250 or ALW85_RS08650 | -
Fatty-acid-CoA ligase (decanoate transport via vectoral Co-A coupling) | ATP [cytosol] + CoA [cytosol] + H+ [periplasm] + Decanoate (n-C10:0) [periplasm] -> AMP [cytosol] + H+ [cytosol] + Diphosphate [cytosol] + Decanoyl-CoA (n-C10:0CoA) [cytosol] | several | - | G_ALW85_RS12250 or ALW85_RS08650 | -
Fatty-acid-CoA ligase (dodecanoate transport via vectoral Co-A coupling) | ATP [cytosol] + CoA [cytosol] + H+ [periplasm] + Dodecanoate (n-C12:0) [periplasm] -> AMP [cytosol] + H+ [cytosol] + Diphosphate [cytosol] + Dodecanoyl-CoA (n-C12:0CoA) [cytosol] | several | - | G_ALW85_RS08650 or ALW85_RS12250 | -
Fatty-acid-CoA ligase (tetradecanoate transport via vectoral Co-A coupling) | ATP [cytosol] + CoA [cytosol] + H+ [periplasm] + Tetradecanoate (n-C14:0) [periplasm] -> AMP [cytosol] + H+ [cytosol] + Diphosphate [cytosol] + Tetradecanoyl-CoA (n-C14:0CoA) [cytosol] | several | - | G_ALW85_RS08650 or ALW85_RS12250 | -

Genes: ALW85_RS08890, ALW85_RS08600, ALW85_RS08610, ALW85_RS05185, ALW85_RS11515, ALW85_RS01080, ALW85_RS03540, G_ALW85_RS01085, ALW85_RS08175, ALW85_RS08180, ALW85_RS02370, ALW85_RS11755, G_ALW85_RS10770, ALW85_RS12085, ALW85_RS07765, ALW85_RS05155, ALW85_RS02800, ALW85_RS03545, ALW85_RS05335, ALW85_RS02480, ALW85_RS05145, G_ALW85_RS02565, ALW85_RS11750, ALW85_RS09650, ALW85_RS05170, ALW85_RS05160, ALW85_RS05175, ALW85_RS05180, ALW85_RS00215, ALW85_RS07015, ALW85_RS05150, ALW85_RS12630, G_ALW85_RS04080, ALW85_RS10165, ALW85_RS11310, G_ALW85_RS12250, ALW85_RS08650, G_ALW85_RS08650, ALW85_RS12250